One subsystem of 821.4637 (emmamglass/ProbioticsAndWomensHealth), a genome-scale metabolic model of Phocaeicola vulgatus: 5 reactions and 5 genes.
The model file names no subsystems; reactions are grouped by the subsystem or pathway that their identifiers have in BiGG, VMH, KEGG or MetaCyc, so a group may be only a fragment of its pathway.
The model names genes by KEGG entries, such as bpd:BURPS668_A0910. These are probably homologs, not this organism's own genes.

1. Phosphoenolpyruvate 2,3-phosphonomutase, EC 5.4.2.9
   3-Phosphonopyruvate -> Phosphoenolpyruvate + H+  (cytosol)
   Genes: bpd:BURPS668_A0910

2. acetyl-CoA:demethylphosphinothricin N-acetyltransferase, EC 2.3.1.-, 2.3.1.183
   Demethylphosphinothricin + Acetyl-CoA <-> N-Adpt + CoA + H+  (cytosol)
   Genes: sxi:SXIM_43020

3. (2-Aminoethyl)phosphonate:pyruvate aminotransferase, EC 2.6.1.37
   Ciliatine + Pyruvate <-> L-Alanine + Phosphonoacetaldehyde  (cytosol)
   Genes: bdo:EL88_08085

4. 2-Phosphonoacetaldehyde phosphonohydrolase, EC 3.11.1.1
   Phosphonoacetaldehyde + H2O -> Phosphate + H+ + Acetaldehyde  (cytosol)
   Genes: bdh:GV66_15970

5. 3-phosphonopyruvate carboxy-lyase, EC 4.1.1.82
   H+ + 3-Phosphonopyruvate -> CO2 + Phosphonoacetaldehyde  (cytosol)
   Genes: bdo:EL88_10430

Subsystem: Phosphonate and phosphinate metabolism